One subsystem of AGORA2 Escherichia coli EC1846, a genome-scale metabolic model of Escherichia coli EC1846, version 2.01: 8 reactions and 7 genes.

1. (S)-3-Hydroxybutanoyl-coa[c] 3-epimerase, EC 5.1.2.3
   (S)-3-hydroxybutanoyl-CoA(4-) <=> (R)-3-hydroxybutanoyl-CoA(4-)  (cytosol)
   Genes: (ECEC1846_RS02915 or ECEC1846_RS10835) or (ECEC1846_RS02915 or ECEC1846_RS10835)

2. Acetyl-CoA:acetoacetyl-CoA transferase, reversible, EC 2.8.3.8
   Acetoacetyl-CoA + Acetate <=> Acetoacetate + Acetyl-CoA  (cytosol)
   Genes: ECEC1846_RS14895 and ECEC1846_RS14895

3. Acetyl-CoA:butyrate-CoA transferase, reversible, EC 2.8.3.8
   Acetate + Butanoyl-CoA <=> Acetyl-CoA + Butyrate  (cytosol)
   Genes: ECEC1846_RS14895 and ECEC1846_RS14895

4. glutaryl-CoA dehydrogenase, EC 1.3.8.6
   FAD + glutaryl-CoA(5-) + H+ => crotonoyl-CoA(4-) + CO2 + FADH2  (cytosol)

5. acyl-CoA dehydrogenase (butanoyl-CoA), EC 1.3.8.1
   crotonoyl-CoA(4-) + H+ + NADH <=> Butanoyl-CoA + NAD+  (cytosol)
   Genes: ECEC1846_RS23970

6. malate decarboxylating oxidoreductase (decarboxylating), EC 1.1.1.83
   D-Malate + NAD+ => CO2 + NADH + Pyruvate  (cytosol)
   Genes: ECEC1846_RS14360 and ECEC1846_RS14360

7. succinate-semialdehyde dehydrogenase (NAD), reversible, EC 1.2.1.16, 1.2.1.24
   H2O + NAD+ + Succinic semialdehyde <=> 2 H+ + NADH + Succinate  (cytosol)
   Genes: ECEC1846_RS15870

8. succinate-semialdehyde dehydrogenase (NADP), reversible, EC 1.2.1.16
   H2O + NADP+ + Succinic semialdehyde <=> 2 H+ + NADPH + Succinate  (cytosol)
   Genes: ECEC1846_RS08975

Subsystem: Butanoate metabolism